Methane metabolism in Corynebacterium diphtheriae NCTC 13129
Subsystem of 257309.4 (emmamglass/PATHGENN), a genome-scale metabolic model of Corynebacterium diphtheriae NCTC 13129. It holds 6 reactions and 7 genes.
The model file names no subsystems; reactions are grouped by the subsystem or pathway that their identifiers have in BiGG, VMH, KEGG or MetaCyc, so a group may be only a fragment of its pathway.
The model names genes by KEGG entries, such as mhz:Metho_1043. These are probably homologs, not this organism's own genes.

1. Coenzyme B:coenzyme M:methanophenazine oxidoreductase (rxn03126_c), EC 1.8.98.1
   CoM-S-S-CoB + Dihydromethanophenazine <=> HTP + Methanophenazine + CoM  (cytosol)
   Genes: mhz:Metho_1043 or lacs:H4075_16130

2. Fructose-Bisphosphate Aldolase, Putative (rxn31335_c), EC 4.1.2.13
   Glycerone-phosphate + Glyceraldehyde3-phosphate <=> D-fructose-1,6-bisphosphate  (cytosol)
   Genes: cdi:DIP2094

3. Phosphofructokinase (rxn34257_c), EC 2.7.1.11
   ATP + D-fructose-6-phosphate <=> D-fructose-1,6-bisphosphate + ADP + H+  (cytosol)
   Genes: cdi:DIP1088

4. Fructose-1,6-Bisphosphatase, Putative / D-Fructose-1,6-Bisphosphate 1-Phosphohydrolase, Putative / Fbpase, Putative (rxn31218_c), EC 3.1.3.11
   H2O + D-fructose-1,6-bisphosphate <=> Phosphate + D-fructose-6-phosphate  (cytosol)
   Genes: cdi:DIP0939

5. 5,10-methylenetetrahydromethanopterin:glycine hydroxymethyltransferase (rxn15964_c), EC 2.1.2.-, 2.1.2.1
   H4MPT + L-Serine <=> 5,10-Methylenetetrahydromethanopterin + H2O + Glycine  (cytosol)
   Genes: cdi:DIP0932

6. Hydrogen:Coenzyme F420 Oxidoreductase (rxn06299_c), EC 1.12.98.1
   Coenzyme F420 + H+ + H2 <=> Reduced coenzyme F420  (cytosol)
   Genes: metf:CFE53_03465

Genes: cdi:DIP1088, mhz:Metho_1043, lacs:H4075_16130, cdi:DIP0939, cdi:DIP2094, cdi:DIP0932, metf:CFE53_03465